One subsystem of ER (cumbof/muODE), a genome-scale metabolic model of an organism or community that the file does not name: 6 reactions and 1 gene.

- ATP + NAD -> H+ + ADP + NADP in the cytosol. ATP:NAD+ 2'-phosphotransferase (EC 2.7.1.23), encoded by CP001107_1_1957.
- NAD + GTP -> H+ + NADP + GDP in the cytosol. NAD kinase (GTP) (EC 2.7.1.23), encoded by CP001107_1_1957.
- NAD + dATP -> H+ + NADP + dADP in the cytosol. NAD kinase (dATP) (EC 2.7.1.23), encoded by CP001107_1_1957.
- NAD + dGTP -> H+ + NADP + dGDP in the cytosol. NAD kinase (dGTP) (EC 2.7.1.23), encoded by CP001107_1_1957.
- NAD + dCTP -> H+ + NADP + dCDP in the cytosol. NAD kinase (dCTP) (EC 2.7.1.23), encoded by CP001107_1_1957.
- NAD + TTP -> H+ + NADP + dTDP in the cytosol. NAD kinase (dTTP) (EC 2.7.1.23), encoded by CP001107_1_1957.

Subsystem: NAD phosphorylation and transhydrogenation